A KEGG organism pathway
Organism: Micromonospora chalcea (Prokaryotes > Bacteria > Actinomycetota > Micromonospora)
The steps and any description are KEGG's general ones. This genome's genes are matched to them by orthology.

[Reaction sequence 1 (genes listed for only part of it)]
Step 1: Catechol => 2-Hydroxymuconate semialdehyde. Reaction R00816. No gene is listed for this step.
Step 2: 2-Hydroxymuconate semialdehyde => 2-Hydroxymuconate. 2-Hydroxymuconate semialdehyde + NAD+ + H2O <=> 2-Hydroxymuconate + NADH + H+ (R02762, EC 1.2.1.85). Catalysed by aminomuconate-semialdehyde/2-hydroxymuconate-6-semialdehyde dehydrogenase: PVK74_15050.
Step 3: 2-Hydroxymuconate <=> gamma-Oxalocrotonate (R03966, EC 5.3.2.6). Catalysed by 4-oxalocrotonate tautomerase: PVK74_00745.
Step 4: gamma-Oxalocrotonate => 2-Hydroxy-2,4-pentadienoate. gamma-Oxalocrotonate <=> 2-Hydroxy-2,4-pentadienoate + CO2 (R02602, EC 4.1.1.77). Catalysed by 2-oxo-3-hexenedioate decarboxylase: PVK74_15030.
Step 5: 2-Hydroxy-2,4-pentadienoate => 4-Hydroxy-2-oxopentanoate. 2-Hydroxy-2,4-pentadienoate + H2O <=> 4-Hydroxy-2-oxopentanoate (R02601, EC 4.2.1.80). Catalysed by 2-keto-4-pentenoate hydratase: PVK74_15045.
Step 6: 4-Hydroxy-2-oxopentanoate => Pyruvate + Acetaldehyde. Acetaldehyde + Pyruvate <=> 4-Hydroxy-2-oxopentanoate (R00750, EC 4.1.3.39). Catalysed by 4-hydroxy 2-oxovalerate aldolase: dmpG (PVK74_15035).
Step 7: Acetaldehyde => Acetyl-CoA. Acetaldehyde + CoA + NAD+ <=> Acetyl-CoA + NADH + H+ (R00228, EC 1.2.1.10). Catalysed by acetaldehyde dehydrogenase / alcohol dehydrogenase: adhE (PVK74_09930); acetaldehyde dehydrogenase: PVK74_15040.
Step 8: New starting compound: 4-Methylcatechol => 2-Hydroxy-5-methyl-cis,cis-muconic semialdehyde. Reaction R05295. No gene is listed for this step.
Step 9: 2-Hydroxy-5-methyl-cis,cis-muconic semialdehyde => 2-Hydroxy-5-methyl-cis,cis-muconate. 2-Hydroxy-5-methyl-cis,cis-muconic semialdehyde + NAD+ + H2O <=> 2-Hydroxy-5-methyl-cis,cis-muconate + NADH + H+ (R05353, EC 1.2.1.85). Catalysed by aminomuconate-semialdehyde/2-hydroxymuconate-6-semialdehyde dehydrogenase: PVK74_15050.
Step 10: 2-Hydroxy-5-methyl-cis,cis-muconate <=> 2-Oxo-5-methyl-cis-muconate (R05389, EC 5.3.2.6). Catalysed by 4-oxalocrotonate tautomerase: PVK74_00745.
Step 11: 2-Oxo-5-methyl-cis-muconate => 2-Hydroxy-cis-hex-2,4-dienoate. 2-Oxo-5-methyl-cis-muconate <=> 2-Hydroxy-cis-hex-2,4-dienoate + CO2 (R05374, EC 4.1.1.77). Catalysed by 2-oxo-3-hexenedioate decarboxylase: PVK74_15030.
Step 12: 2-Hydroxy-cis-hex-2,4-dienoate => 4-Hydroxy-2-oxohexanoic acid. Reaction R05864. No gene is listed for this step.
Step 13: 4-Hydroxy-2-oxohexanoic acid => Pyruvate + Propanal. Reaction R05298. No gene is listed for this step.
Step 14: Propanal => Propanoyl-CoA. Reaction R09097. No gene is listed for this step.

[Reaction sequence 2 (genes listed for only part of it)]
Step 1: trans-Cinnamate => cis-3-(3-Carboxyethenyl)-3,5-cyclohexadiene-1,2-diol. trans-Cinnamate + Oxygen + NADH + H+ <=> cis-3-(3-Carboxyethenyl)-3,5-cyclohexadiene-1,2-diol + NAD+ (R06783, EC 1.14.12.19). Catalysed by 3-phenylpropionate/trans-cinnamate dioxygenase ferredoxin component: PVK74_11665.
Step 2: cis-3-(3-Carboxyethenyl)-3,5-cyclohexadiene-1,2-diol => trans-2,3-Dihydroxycinnamate. Reaction R06785. No gene is listed for this step.
Step 3: From the substrate of step 1: trans-Cinnamate => trans-3-Hydroxycinnamate. Reaction R06781. No gene is listed for this step.
Step 4: trans-3-Hydroxycinnamate => trans-2,3-Dihydroxycinnamate. trans-3-Hydroxycinnamate + Oxygen + NADH + H+ <=> trans-2,3-Dihydroxycinnamate + H2O + NAD+ (R06787, EC 1.14.13.127). Catalysed by 3-(3-hydroxy-phenyl)propionate hydroxylase: PVK74_09735.
Step 5: trans-2,3-Dihydroxycinnamate => 2-Hydroxy-6-ketononatrienedioate. Reaction R06788. No gene is listed for this step.
Step 6: 2-Hydroxy-6-ketononatrienedioate => 2-Hydroxy-2,4-pentadienoate. Reaction R06789. No gene is listed for this step.
Step 7: 2-Hydroxy-2,4-pentadienoate => 4-Hydroxy-2-oxopentanoate. Reaction R02601 (PVK74_15045), as in step 5 of reaction sequence 1.
Step 8: 4-Hydroxy-2-oxopentanoate => Acetaldehyde. Reaction R00750 (dmpG), as in step 6 of reaction sequence 1.
Step 9: Acetaldehyde => Acetyl-CoA. Reaction R00228 (adhE, PVK74_15040), as in step 7 of reaction sequence 1.

[Further reactions]
* 2-Oxo-2,3-dihydrofuran-5-acetate => 3-Oxoadipate. 2-Oxo-2,3-dihydrofuran-5-acetate + H2O <=> 3-Oxoadipate (R02991, EC 3.1.1.24). Catalysed by 3-oxoadipate enol-lactonase: PVK74_18630.
* Phenol => 4-Hydroxybenzoate. 4-Hydroxybenzoate <=> Phenol + CO2 (R01238, EC 4.1.1.61). Catalysed by flavin prenyltransferase: PVK74_22800.
* epsilon-Caprolactone => 6-Hydroxyhexanoic acid. epsilon-Caprolactone + H2O <=> 6-Hydroxyhexanoic acid (R03751, EC 3.1.1.17). Catalysed by gluconolactonase: PVK74_30995.
* 3-(3-Hydroxyphenyl)propanoic acid => 3-(2,3-Dihydroxyphenyl)propanoate. 3-(3-Hydroxyphenyl)propanoic acid + Oxygen + NADH + H+ <=> 3-(2,3-Dihydroxyphenyl)propanoate + H2O + NAD+ (R06786, EC 1.14.13.127). Catalysed by 3-(3-hydroxy-phenyl)propionate hydroxylase: PVK74_09735.
* Phenylpropanoate => cis-3-(Carboxy-ethyl)-3,5-cyclo-hexadiene-1,2-diol. Phenylpropanoate + Oxygen + NADH + H+ <=> cis-3-(Carboxy-ethyl)-3,5-cyclo-hexadiene-1,2-diol + NAD+ (R06782, EC 1.14.12.19). Catalysed by 3-phenylpropionate/trans-cinnamate dioxygenase ferredoxin component: PVK74_11665.
* 1-Hydroxymethylnaphthalene => 1-Naphthaldehyde. 1-Hydroxymethylnaphthalene + NAD+ <=> 1-Naphthaldehyde + NADH + H+ (R06917, EC 1.1.1.1). Catalysed by S-(hydroxymethyl)glutathione dehydrogenase / alcohol dehydrogenase: PVK74_02190; acetaldehyde dehydrogenase / alcohol dehydrogenase: adhE; alcohol dehydrogenase, propanol-preferring: PVK74_01045, adhP (PVK74_02705), PVK74_06505.
* (2-Naphthyl)methanol => 2-Naphthaldehyde. (2-Naphthyl)methanol + NAD+ <=> 2-Naphthaldehyde + NADH + H+ (R06927, EC 1.1.1.1). Catalysed by S-(hydroxymethyl)glutathione dehydrogenase / alcohol dehydrogenase: PVK74_02190; acetaldehyde dehydrogenase / alcohol dehydrogenase: adhE; alcohol dehydrogenase, propanol-preferring: PVK74_01045, adhP, PVK74_06505.

This pathway is Degradation of aromatic compounds - Micromonospora chalcea.
KEGG pathway mchl01220
Class: Pathway map
